KBase model GCF_000214665.1: Thiamine metabolism
Organism: Methylomonas methanica MC09
6 reactions and 6 genes.
The model file names no subsystems; reactions are grouped by the subsystem or pathway that their identifiers have in BiGG, VMH, KEGG or MetaCyc, so a group may be only a fragment of its pathway.

reaction | equation | compartment | EC | gene rule | PMID
ATP:4-amino-5-hydroxymethyl-2-methylpyrimidine 5-phosphotransferase | ATP + Toxopyrimidine ⇌ ADP + H+ + 4-Amino-5-phosphomethyl-2-methylpyrimidine | cytosol | 2.7.1.49 | METME_RS11015 | -
ATP:4-amino-2-methyl-5-phosphomethylpyrimidine phosphotransferase | ATP + H+ + 4-Amino-5-phosphomethyl-2-methylpyrimidine ⇌ ADP + 4-Amino-2-methyl-5-diphosphomethylpyrimidine | cytosol | 2.7.4.7 | METME_RS11015 | -
2-methyl-4-amino-5-hydroxymethylpyrimidine-diphosphate:4-methyl-5-(2-phosphoethyl)-thiazole 2-methyl-4-aminopyridine-5-methenyltransferase | 4-Methyl-5--2-phosphoethyl-thiazole + 4-Amino-2-methyl-5-diphosphomethylpyrimidine ⇌ PPi + Thiamine phosphate | cytosol | 2.5.1.3 | METME_RS11010 | -
ATP:thiamin-phosphate phosphotransferase | ATP + H+ + Thiamine phosphate ⇌ ADP + TPP | cytosol | 2.7.4.16 | METME_RS03105 | -
glycine oxidase | Glycine → 3 H+ + Iminoglycine | cytosol | 1.4.3.19 | METME_RS03685 | -
1-Deoxy-D-xylulose-5-phosphate pyruvate-lyase (carboxylating) | Pyruvate + H+ + Glyceraldehyde3-phosphate → CO2 + 1-deoxy-D-xylulose5-phosphate | cytosol | 2.2.1.7 | METME_RS17445 and METME_RS17390 | -